One subsystem of filtered-Reactions.tbl (DriesClose/Validation-PaRMMoSaHN), a genome-scale metabolic model of an organism or community that the file does not name: 10 reactions and 4 genes.

reaction | equation | compartment | EC | gene rule | PMID
(2R,3S)-3-methylmalate:NAD+ oxidoreductase | NAD + D-erythro-3-Methylmalate => CO2 + NADH + 2-Oxobutyrate | cytosol | 1.1.1.85 | OCPOBL_03985 | -
L-Leucine:2-oxoglutarate aminotransferase | 2-Oxoglutarate + L-Leucine <=> L-Glutamate + 4MOP | cytosol | 2.6.1.42 | OCPOBL_25670 | -
L-Valine:2-oxoglutarate aminotransferase | 2-Oxoglutarate + L-Valine <=> L-Glutamate + 3-Methyl-2-oxobutanoate | cytosol | 2.6.1.42 | OCPOBL_25670 | -
L-Isoleucine:2-oxoglutarate aminotransferase | 2-Oxoglutarate + L-Isoleucine <=> L-Glutamate + 3MOP | cytosol | 2.6.1.42 | OCPOBL_25670 | -
acetyl-CoA:3-methyl-2-oxobutanoate C-acetyltransferase (thioester-hydrolysing, carboxymethyl-forming) | H2O + Acetyl-CoA + 3-Methyl-2-oxobutanoate => H+ + CoA + 2-Isopropylmalate | cytosol | 2.3.3.13, 4.1.3.12 | OCPOBL_09670 | -
2-Isopropylmalate hydro-lyase | 2-Isopropylmalate <=> H2O + 2-Isopropylmaleate | cytosol | 4.2.1.33 | OCPOBL_09740 | -
3-Isopropylmalate hydro-lyase | 3-Isopropylmalate <=> H2O + 2-Isopropylmaleate | cytosol | 4.2.1.33 | OCPOBL_09740 | -
3-isopropylmalate dehydratase | 2-Isopropylmalate <=> 3-Isopropylmalate | cytosol | 4.2.1.33 | OCPOBL_09740 | -
3-Isopropylmalate:NAD+ oxidoreductase | NAD + 3-Isopropylmalate <=> H+ + NADH + 2-isopropyl-3-oxosuccinate | cytosol | 1.1.1.85 | OCPOBL_03985 | -
3-isopropylmalate dehydrogenase | NAD + 3-Isopropylmalate => CO2 + NADH + 4MOP | cytosol | 1.1.1.85 | OCPOBL_03985 | -

Genes: OCPOBL_03985, OCPOBL_25670, OCPOBL_09670, OCPOBL_09740

Subsystem: L-leucine biosynthesis